A KEGG organism pathway
Organism: Alkalihalobacillus sp. AL-G (Prokaryotes > Bacteria > Bacilli > Alkalihalobacillus)
Projected from a reference pathway through KEGG orthologs, so not all of it need apply to this organism.
Only part of this genome's gene assignments is listed here.

## Genes
- MOJ78_07295: GTP cyclohydrolase II [K01497; EC 3.5.4.25]
- MOJ78_20100: branched-chain amino acid ABC transporter permease [K01998]
- MOJ78_20095: ABC transporter substrate-binding protein [K01999]
- MOJ78_05790: ABC transporter substrate-binding protein [K02035]
- MOJ78_13390: ABC transporter substrate-binding protein [K02035]
- secA (MOJ78_18455): preprotein translocase subunit SecA [K03070; EC 7.4.2.8]
- secE (MOJ78_00770): preprotein translocase subunit SecE [K03073]
- secG (MOJ78_18055): preprotein translocase subunit SecG [K03075]
- secY (MOJ78_00950): preprotein translocase subunit SecY [K03076]
- ffh (MOJ78_09690): signal recognition particle subunit SRP54 [K03106; EC 3.6.5.4]
- ftsY (MOJ78_09680): fused signal recognition particle receptor [K03110]
- yajC (MOJ78_14460): preprotein translocase subunit YajC [K03210]
- spoIIIJ (MOJ78_20780): YidC/Oxa1 family membrane protein insertase [K03217]
- hfq (MOJ78_10280): host factor-I protein [K03666]
- spo0A (MOJ78_13155): two-component system, response regulator, stage 0 sporulation protein A [K07699]
- ribD (MOJ78_12645): diaminohydroxyphosphoribosylaminopyrimidine deaminase / 5-amino-6-(5-phosphoribosylamino)uracil reductase [K11752; EC 3.5.4.26, 1.1.1.193]
- secDF (MOJ78_14430): SecD/SecF fusion protein [K12257]
- MOJ78_08520: ABC transporter permease [K15582]
- MOJ78_13400: ABC transporter ATP-binding protein [K15583]
- MOJ78_18990: ABC transporter ATP-binding protein [K15583]

Name of this pathway: Quorum sensing - Alkalihalobacillus sp. AL-G
KEGG pathway alkg02024
Class: Cellular Processes > Cellular community - prokaryotes
